One subsystem of Path2Models BMID000000140743, a genome-scale metabolic model of Cellulomonas flavigena (strain ATCC 482 / DSM 20109 / NCIB 8073 / NRS 134): 2 reactions and 1 gene.
The model assigns no subsystems; reactions are grouped by the KEGG pathway of their KEGG reaction, so a group may be only a fragment of its pathway. Arrows are two-way because the pipeline did not curate directions.

- H(+) + UDP + beta-D-GalNAc-(1->4)-[alpha-Neu5Ac-(2->3)]-beta-D-Gal-(1->4)-beta-D-Glc-(1<->1')-Cer ⇌ UDP-N-acetyl-alpha-D-galactosamine + alpha-N-acetylneuraminyl-(2->3)-alpha-D-galactosyl-(1->4)-beta-D-glucosyl-(1<->1)-ceramide in the intracellular. (N-Acetylneuraminyl)-galactosylglucosylceramide N-acetylgalactosaminyltransferase (EC 2.4.1.165, 2.4.1.92), encoded by Cfla_0842.
- H2O + beta-D-GalNAc-(1->4)-[alpha-Neu5Ac-(2->3)]-beta-D-Gal-(1->4)-beta-D-Glc-(1<->1')-Cer ⇌ N-acetyl-D-galactosamine + alpha-N-acetylneuraminyl-(2->3)-alpha-D-galactosyl-(1->4)-beta-D-glucosyl-(1<->1)-ceramide in the intracellular. N-Acetyl-D-galactosaminyl-(N-acetylneuraminyl)-D-galactosyl-D- glucosylceramide N-acetylhexosaminohydrolase (EC 3.2.1.52), encoded by Cfla_0842.

Subsystem: Glycosphingolipid biosynthesis - ganglio series